NT5051 (franciscozorrilla/melanie_screen_GEMs): Inorganic Ion Transport and Metabolism
Organism: an organism or community that the file does not name
27 reactions and 24 genes.
The model file names no subsystems; reactions are grouped by the subsystem or pathway that their identifiers have in BiGG, VMH, KEGG or MetaCyc, so a group may be only a fragment of its pathway.

1. Calcium / sodium antiporter (1:1)
   Calcium [cytosol] + Sodium [periplasm] <=> Sodium [cytosol] + Calcium [periplasm]
   Genes: NZ_JAHOKL010000003_1_220

2. Cadmium (+2) transport in via permease (no H+)
   Cadmium [periplasm] => Cadmium [cytosol]

3. Chloride transport out via proton antiport (2:1) (periplasm)
   H+ [cytosol] + 2 Chloride [periplasm] => 2 Chloride [cytosol] + H+ [periplasm]
   Genes: NZ_JAHOKL010000004_1_162 or NZ_JAHOKL010000006_1_54

4. Iron (II) transport via ABC system (periplasm)
   ATP [cytosol] + H2O [cytosol] + Fe2+ [periplasm] => ADP [cytosol] + Fe2+ [cytosol] + H+ [cytosol] + Phosphate [cytosol]
   Genes: NZ_JAHOKL010000002_1_401 or NZ_JAHOKL010000014_1_67

5. Iron (III) transport via ABC system (periplasm to cytoplasm), EC 3.6.3.30
   ATP [cytosol] + H2O [cytosol] + Fe3+ [periplasm] => ADP [cytosol] + Fe3+ [cytosol] + H+ [cytosol] + Phosphate [cytosol]
   Genes: NZ_JAHOKL010000005_1_184

6. Iron transport from ferric-dicitrate via ABC system (periplasm)
   ATP [cytosol] + H2O [cytosol] + Fe(III)dicitrate [periplasm] => ADP [cytosol] + 2 Citrate [cytosol] + Fe3+ [cytosol] + H+ [cytosol] + Phosphate [cytosol]
   Genes: NZ_JAHOKL010000013_1_69

7. Fe-enterobactin transport via ABC system (periplasm), EC 3.6.3.34
   ATP [cytosol] + H2O [cytosol] + Fe-enterobactin [periplasm] => ADP [cytosol] + Fe-enterobactin [cytosol] + H+ [cytosol] + Phosphate [cytosol]
   Genes: NZ_JAHOKL010000013_1_69

8. Fe-enterobactin reduction (Fe(III)-unloading)
   2 Fe-enterobactin + Reduced FMN => 2 Enterochelin + 2 Fe2+ + FMN + 2 H+  (cytosol)

9. Enterochelin transport (secretion periplasm)
   Enterochelin [periplasm] + H+ [periplasm] => H+ [cytosol] + Enterochelin [extracellular space]
   Genes: NZ_JAHOKL010000004_1_21 or NZ_JAHOKL010000013_1_63

10. Magnesium (Mg+2) ABC transporter (ubtake, periplasm), EC 3.6.3.2
   ATP [cytosol] + H2O [cytosol] + Magnesium [periplasm] => ADP [cytosol] + H+ [cytosol] + Magnesium [cytosol] + Phosphate [cytosol]
   Genes: NZ_JAHOKL010000005_1_77

11. Manganese Mn2 transport via ABC system periplasm, EC 3.6.3.35
   ATP [cytosol] + H2O [cytosol] + Mn2+ [periplasm] => ADP [cytosol] + H+ [cytosol] + Mn2+ [cytosol] + Phosphate [cytosol]
   Genes: NZ_JAHOKL010000011_1_59

12. Molybdate transport via ABC system (periplasm), EC 3.6.3.29
   ATP [cytosol] + H2O [cytosol] + Molybdate [periplasm] => ADP [cytosol] + H+ [cytosol] + Molybdate [cytosol] + Phosphate [cytosol]
   Genes: NZ_JAHOKL010000004_1_252

13. Sodium proton antiporter (H:NA is 2) (periplasm)
   Sodium [cytosol] + 2 H+ [periplasm] => 2 H+ [cytosol] + Sodium [periplasm]
   Genes: NZ_JAHOKL010000007_1_94

14. Sodium transport out via proton antiport (cytoplasm to periplasm)
   Sodium [cytosol] + H+ [periplasm] => H+ [cytosol] + Sodium [periplasm]
   Genes: NZ_JAHOKL010000002_1_206

15. Ammonia reversible transport (periplasm)
   Ammonium [periplasm] <=> Ammonium [cytosol]
   Genes: none (spontaneous)

16. Nickel transport via ABC system (uptake, periplasm), EC 3.6.3.24
   ATP [cytosol] + H2O [cytosol] + Nickel [periplasm] => ADP [cytosol] + H+ [cytosol] + Nickel [cytosol] + Phosphate [cytosol]
   Genes: NZ_JAHOKL010000005_1_87

17. Phosphate transport via ABC system (uptake, periplasm), EC 3.6.3.27
   ATP [cytosol] + H2O [cytosol] + Phosphate [periplasm] => ADP [cytosol] + H+ [cytosol] + 2 Phosphate [cytosol]
   Genes: NZ_JAHOKL010000001_1_21

18. Salmochelin S4 Fe III transport via ABC system periplasm
   ATP [cytosol] + H2O [cytosol] + Salmochelin-S4-Fe-III [periplasm] => ADP [cytosol] + H+ [cytosol] + Phosphate [cytosol] + Salmochelin-S4-Fe-III [cytosol]
   Genes: NZ_JAHOKL010000013_1_69

19. Salmochelin S4 Fe III reduction Fe III unloading
   Reduced FMN + 2 Salmochelin-S4-Fe-III => 2 Fe2+ + FMN + 2 H+ + 2 Salmochelin-S4  (cytosol)

20. Salmochelin S4 transport secretion periplasm
   H+ [periplasm] + Salmochelin-S4 [periplasm] => H+ [cytosol] + Salmochelin-S4 [extracellular space]

21. Sulfate transport via ABC system (periplasm), EC 3.6.3.25
   ATP [cytosol] + H2O [cytosol] + Sulfate [periplasm] => ADP [cytosol] + H+ [cytosol] + Phosphate [cytosol] + Sulfate [cytosol]
   Genes: NZ_JAHOKL010000004_1_252 or NZ_JAHOKL010000008_1_52

22. Thiosulfate transport via ABC system (periplasm), EC 3.6.3.25
   ATP [cytosol] + H2O [cytosol] + Thiosulfate [periplasm] => ADP [cytosol] + H+ [cytosol] + Phosphate [cytosol] + Thiosulfate [cytosol]
   Genes: NZ_JAHOKL010000004_1_252 or NZ_JAHOKL010000008_1_52

23. Potassium ABC transporter (periplasm), EC 3.6.3.12
   ATP [cytosol] + H2O [cytosol] + Potassium [periplasm] => ADP [cytosol] + H+ [cytosol] + Potassium [cytosol] + Phosphate [cytosol]
   Genes: NZ_JAHOKL010000002_1_29

24. Potassium transport out via proton antiport (periplasm)
   Potassium [cytosol] + H+ [periplasm] => H+ [cytosol] + Potassium [periplasm]
   Genes: NZ_JAHOKL010000001_1_256

25. Potassium transport in via proton symport (periplasm)
   H+ [periplasm] + Potassium [periplasm] => H+ [cytosol] + Potassium [cytosol]
   Genes: NZ_JAHOKL010000005_1_107 or NZ_JAHOKL010000015_1_19

26. Zinc (Zn+2) ABC transporter, efflux (periplasm), EC 3.6.3.5
   ATP [cytosol] + H2O [cytosol] + Zinc [cytosol] => ADP [cytosol] + H+ [cytosol] + Phosphate [cytosol] + Zinc [periplasm]
   Genes: NZ_JAHOKL010000001_1_377

27. Zinc (Zn+2) transport via ABC system (periplasm), EC 3.6.3.5
   ATP [cytosol] + H2O [cytosol] + Zinc [periplasm] => ADP [cytosol] + H+ [cytosol] + Phosphate [cytosol] + Zinc [cytosol]
   Genes: NZ_JAHOKL010000008_1_52 or NZ_JAHOKL010000011_1_59 or (NZ_JAHOKL010000003_1_247 and NZ_JAHOKL010000003_1_248)